One subsystem of AGORA2 Salmonella enterica subsp enterica serovar Agona str 29 O 08, a genome-scale metabolic model of Salmonella enterica subsp enterica serovar Agona str 29 O 08, version 2.01: 7 reactions and 10 genes.

1. Carnityl-CoA dehydratse, EC 4.2.1.149
   L-Carnitinyl-CoA <-> crotonobetainyl-CoA + H2O  (cytosol)
   Genes: SA29_RS07550 or WP_000004376.1

2. 2,3-dihydroxybenzoate adenylate synthase, EC 2.7.7.58
   2,3-Dihydroxybenzoate + ATP + H+ -> (2,3-Dihydroxybenzoyl)adenylate + Diphosphate  (cytosol)
   Genes: SA29_RS10555

3. Protein arginine iminohydrolase
   L-Arginyl-Protein + H2O + H+ <-> Ammonium + Protein L-citrulline  (cytosol)
   Genes: SA29_RS17230

4. NADPH protein-disulfide oxidoreductase
   NADP+ + Protein dithiol <-> H+ + NADPH + Protein disulfide  (cytosol)
   Genes: SA29_RS20990

5. Tricarballylate oxidase
   Ubiquinone-8 + Tricarballylate -> cis-Aconitate + Ubiquinol-8  (cytosol)
   Genes: SA29_RS26425 and SA29_RS26430

6. triphosphoribosyl-dephospho-CoA synthase
   ATP + Dephospho-CoA + H+ <-> Adenine + 2-(5-triphosphoribosyl)-3-dephospho-CoA  (cytosol)
   Genes: SA29_RS21765 or WP_000706208.1

7. Peptide-methionine thioredoxin-disulfide S-oxidoreductase
   H2O + Peptide-L-methionine + Oxidized thioredoxin <-> Peptide-L-methionine (R)-S-oxide + Reduced thioredoxin  (cytosol)
   Genes: SA29_RS09035

Genes: SA29_RS07550, WP_000004376.1, SA29_RS10555, SA29_RS17230, SA29_RS20990, SA29_RS26425, SA29_RS26430, SA29_RS21765, WP_000706208.1, SA29_RS09035

Subsystem: Others